Cardiolipin Biosynthesis CL(18:1(9Z)/20:0/20:4(8Z,11Z,14Z,17Z)/20:4(8Z,11Z,14Z,17Z)) (SMP0099508, PW100531)

Organism: Drosophila melanogaster
Category: Metabolic

Description
Cardiolipin (CL) is an important component of the inner mitochondrial membrane where it constitutes about 20% of the total lipid composition. It is essential for the optimal function of numerous enzymes that are involved in mitochondrial energy metabolism (Wikipedia). Cardiolipin biosynthesis occurs mainly in the mitochondria, but there also exists an alternative synthesis route for CDP-diacylglycerol that takes place in the endoplasmic reticulum. This second route may supplement this pathway. All membrane-localized enzymes are coloured dark green in the image. First, dihydroxyacetone phosphate (or glycerone phosphate) from glycolysis is used by the cytosolic enzyme glycerol-3-phosphate dehydrogenase [NAD(+)] to synthesize sn-glycerol 3-phosphate. Second, the mitochondrial outer membrane enzyme glycerol-3-phosphate acyltransferase esterifies an acyl-group to the sn-1 position of sn-glycerol 3-phosphate to form 1-acyl-sn-glycerol 3-phosphate (lysophosphatidic acid or LPA). Third, the enzyme 1-acyl-sn-glycerol-3-phosphate acyltransferase converts LPA into phosphatidic acid (PA or 1,2-diacyl-sn-glycerol 3-phosphate) by esterifying an acyl-group to the sn-2 position of the glycerol backbone. PA is then transferred to the inner mitochondrial membrane to continue cardiolipin synthesis. Fourth, magnesium-dependent phosphatidate cytidylyltransferase catalyzes the conversion of PA into CDP-diacylglycerol. Fifth, CDP-diacylglycerol--glycerol-3-phosphate 3-phosphatidyltransferase synthesizes phosphatidylglycerophosphate (PGP). Sixth, phosphatidylglycerophosphatase and protein-tyrosine phosphatase dephosphorylates PGP to form phosphatidylglycerol (PG). Last, cardiolipin synthase catalyzes the synthesis of cardiolipin by transferring a phosphatidyl group from a second CDP-diacylglycerol to PG. It requires a divalent metal cation cofactor.

Proteins
Phosphatidate cytidylyltransferase (CdsA-RA, B6IDT4); BcDNA.GH07066 (mino, Q9Y137); 1-acyl-sn-glycerol-3-phosphate acyltransferase (Agpat1, Q9VYJ4); Glycerol-3-phosphate dehydrogenase [NAD(+)], cytoplasmic (Gpdh, Q9VML0); CDP-diacylglycerol--glycerol-3-phosphate 3-phosphatidyltransferase (PL D, Q9VE36); Phosphatidylglycerophosphatase and protein-tyrosine phosphatase 1 (PTPMT1, Q9VCI6); Probable cardiolipin synthase (CMP-forming) (CLS, Q9VBN4)

Metabolites
CDP-DG(18:1(9Z)/20:0); CDP-DG(20:4(8Z,11Z,14Z,17Z)/20:4(8Z,11Z,14Z,17Z)); CL(18:1(9Z)/20:0/20:4(8Z,11Z,14Z,17Z)/20:4(8Z,11Z,14Z,17Z)); Coenzyme A; Cytidine monophosphate; Cytidine triphosphate; Dihydroxyacetone phosphate; Eicosanoyl-CoA; Glycerol 3-phosphate; Hydrogen Ion; LPA(18:1(9Z)/0:0); NAD; NADH; Oleoyl-CoA; PA(18:1(9Z)/20:0); PG(18:1(9Z)/20:0); PGP(18:1(9Z)/20:0); Phosphate; Pyrophosphate; Water

Reactions and transport
1. NADH + Dihydroxyacetone phosphate + Hydrogen Ion => NAD + Glycerol 3-phosphate; catalyst: Glycerol-3-phosphate dehydrogenase [NAD(+)], cytoplasmic (Gpdh)
2. Oleoyl-CoA + Glycerol 3-phosphate => Coenzyme A + LPA(18:1(9Z)/0:0); catalyst: BcDNA.GH07066 (mino)
3. Eicosanoyl-CoA + LPA(18:1(9Z)/0:0) => Coenzyme A + PA(18:1(9Z)/20:0); catalyst: 1-acyl-sn-glycerol-3-phosphate acyltransferase (Agpat1)
4. Transport: PA(18:1(9Z)/20:0) [Mitochondrial Outer Membrane] => PA(18:1(9Z)/20:0) [Mitochondrial Inner Membrane]
5. Cytidine triphosphate + PA(18:1(9Z)/20:0) => CDP-DG(18:1(9Z)/20:0) + Pyrophosphate; catalyst: Phosphatidate cytidylyltransferase (CdsA-RA); EC 2.7.7.41
6. CDP-DG(18:1(9Z)/20:0) + Glycerol 3-phosphate => Cytidine monophosphate + PGP(18:1(9Z)/20:0); catalyst: CDP-diacylglycerol--glycerol-3-phosphate 3-phosphatidyltransferase (PL D); EC 2.7.8.5
7. Water + PGP(18:1(9Z)/20:0) => PG(18:1(9Z)/20:0) + Phosphate; catalyst: Phosphatidylglycerophosphatase and protein-tyrosine phosphatase 1 (PTPMT1)
8. PG(18:1(9Z)/20:0) + CDP-DG(20:4(8Z,11Z,14Z,17Z)/20:4(8Z,11Z,14Z,17Z)) => CL(18:1(9Z)/20:0/20:4(8Z,11Z,14Z,17Z)/20:4(8Z,11Z,14Z,17Z)) + Cytidine monophosphate; catalyst: Probable cardiolipin synthase (CMP-forming) (CLS)

Linked pathways
Glycolysis via Dihydroxyacetone phosphate